One subsystem of Path2Models BMID000000140420, a genome-scale metabolic model of Hirschia baltica (strain ATCC 49814 / DSM 5838 / IFAM 1418): 2 reactions and 1 gene.
The model assigns no subsystems; reactions are grouped by the KEGG pathway of their KEGG reaction, so a group may be only a fragment of its pathway. Arrows are two-way because the pipeline did not curate directions.

1. 4-fluoromuconolactone lactonohydrolase, EC 3.1.1.45
   H2O + 4-Fluoromuconolactone <-> 2 H(+) + maleylacetate + fluoride  (intracellular)
   Genes: Hbal_2445

2. 5-fluoromuconolactone lactonohydrolase, EC 3.1.1.45
   H2O + 5-Fluoromuconolactone <-> 2 H(+) + maleylacetate + fluoride  (intracellular)
   Genes: Hbal_2445

Subsystem: Fluorobenzoate degradation